One subsystem of Model Exported from COBRA Toolbox (emilpaulitz/PCM), a genome-scale metabolic model of an organism or community that the file does not name: 8 reactions and 2 genes.

reaction | equation | compartment | EC | gene rule | PMID
transport of tryptophan | L-Tryptophan [chloroplast] → L-Tryptophan [cytosol] + Melatonin biosynthesis ex-/import constraint [chloroplast] | several | - | - | -
transport of 5-methoxytryptamine | 5-Methoxytryptamine [cytosol] + Melatonin biosynthesis ex-/import constraint [chloroplast] → 5-Methoxytryptamine [chloroplast] | several | - | - | -
SNAT reaction producing melatonin | [FA0705] CoA 2:0 [Acetyl coenzyme A] + 5-Methoxytryptamine + 0.607485 prot_Q7X9V3 → Melatonin + CoA | chloroplast | - | At1g32070 | -
transport of melatonin | Melatonin [chloroplast] → Melatonin [cytosol] + Melatonin precursor export pseudo metabolite [chloroplast] | several | - | - | -
transport of serotonin | Serotonin [cytosol] + Melatonin biosynthesis ex-/import constraint [chloroplast] → Serotonin [chloroplast] | several | - | - | -
acetyl-CoA:aralkylamine N-acetyltransferase | [FA0705] CoA 2:0 [Acetyl coenzyme A] + Serotonin + 0.234352 prot_Q9C666 → N-Acetylserotonin + CoA | chloroplast | 2.3.1.87 | At1g26220 | -
transport of N-Acetylserotonin | N-Acetylserotonin [chloroplast] → N-Acetylserotonin [cytosol] + Melatonin precursor export pseudo metabolite [chloroplast] | several | - | - | -
acetyl-CoA:aralkylamine N-acetyltransferase | [FA0705] CoA 2:0 [Acetyl coenzyme A] + Serotonin + 0.307261 prot_Q7X9V3 → N-Acetylserotonin + CoA | chloroplast | 2.3.1.87 | At1g32070 | -

Genes: At1g26220, At1g32070

Subsystem: MetaCyc:serotonin and melatonin biosynthesis II